AC (cumbof/muODE): purine deoxyribonucleosides salvage
Organism: an organism or community that the file does not name
17 reactions and 2 genes.

1. ATP:2'-deoxy-5-hydroxymethylcytidine-5'-diphosphate phosphotransferase (rxn00107_c0), EC 2.7.4.6
   ATP + 2'-Deoxy-5-hydroxymethylcytidine-5'-diphosphate ⇌ ADP + 2'-Deoxy-5-hydroxymethylcytidine-5'-triphosphate  (cytosol)
   Genes: CP102254_1_3083

2. ATP:5-hydroxymethyldeoxycytidylate phosphotransferase (rxn00108_c0), EC 2.7.4.12, 2.7.4.13, 2.7.4.9
   ADP + 2'-Deoxy-5-hydroxymethylcytidine-5'-diphosphate ⇌ H+ + ATP + 5-Hydroxymethyldeoxycytidylate  (cytosol)

3. ATP:UDP phosphotransferase (rxn00117_c0), EC 2.7.4.6
   ATP + UDP ⇌ ADP + UTP  (cytosol)
   Genes: CP102254_1_3083

4. ATP:GDP phosphotransferase (rxn00237_c0), EC 2.7.4.6
   ATP + GDP ⇌ ADP + GTP  (cytosol)
   Genes: CP102254_1_3083

5. ATP:nucleoside-diphosphate phosphotransferase (rxn00238_c0), EC 2.7.4.6
   ATP + NDP ⇌ ADP + NTP  (cytosol)
   Genes: CP102254_1_3083

6. ATP:CDP phosphotransferase (rxn00409_c0), EC 2.7.4.6
   ATP + CDP ⇌ ADP + CTP  (cytosol)
   Genes: CP102254_1_3083

7. ATP:IDP phosphotransferase (rxn00515_c0), EC 2.7.4.6
   ATP + IDP ⇌ ADP + ITP  (cytosol)
   Genes: CP102254_1_3083

8. ATP:dAMP phosphotransferase (rxn01127_c0), EC 2.7.4.3
   H+ + ATP + dAMP ⇌ ADP + dADP  (cytosol)
   Genes: CP102254_1_3083

9. ATP:dADP phosphotransferase (rxn00839_c0), EC 2.7.4.6
   ATP + dADP ⇌ ADP + dATP  (cytosol)
   Genes: CP102254_1_3083

10. ATP:(d)GMP phosphotransferase (rxn01509_c0), EC 2.7.4.8
   H+ + ATP + dGMP ⇌ ADP + dGDP  (cytosol)

11. ATP:dGDP phosphotransferase (rxn01353_c0), EC 2.7.4.6
   ATP + dGDP ⇌ ADP + dGTP  (cytosol)
   Genes: CP102254_1_3083

12. ATP:dTMP phosphotransferase (rxn01513_c0), EC 2.7.4.12, 2.7.4.13, 2.7.4.9
   H+ + ATP + dTMP ⇌ ADP + dTDP  (cytosol)

13. ATP:dTDP phosphotransferase (rxn01512_c0), EC 2.7.4.6
   ATP + dTDP ⇌ ADP + TTP  (cytosol)
   Genes: CP102254_1_3083

14. ATP:dCDP phosphotransferase (rxn01673_c0), EC 2.7.4.6
   ATP + dCDP ⇌ ADP + dCTP  (cytosol)
   Genes: CP102254_1_3083

15. ATP:dUDP phosphotransferase (rxn01678_c0), EC 2.7.4.6
   ATP + dUDP ⇌ ADP + dUTP  (cytosol)
   Genes: CP102254_1_3083

16. ATP:dIDP phosphotransferase (rxn02517_c0), EC 2.7.4.6
   ATP + dIDP ⇌ ADP + dITP  (cytosol)
   Genes: CP102254_1_3083

17. ATP:deoxynucleoside-phosphate phosphotransferase (rxn06630_c0), EC 2.7.4.25, 2.7.4.14, 2.7.4.13
   ATP + Deoxynucleoside phosphate ⇌ ADP + Deoxynucleoside diphosphate  (cytosol)
   Genes: CP102254_1_1281